A KEGG organism pathway
Organism: Acidithiobacillus ferrooxidans ATCC 23270 (Prokaryotes > Bacteria > other Pseudomonadota > Acidithiobacillus)
The steps and any description are KEGG's general ones. This genome's genes are matched to them by orthology.

Reaction sequence 1:
1. Sulfate <=> Adenylyl sulfate. ATP + Sulfate <=> Diphosphate + Adenylyl sulfate (R00529, EC 2.7.7.4). Catalysed by bifunctional enzyme CysN/CysC: cysNC (AFE_2971); sulfate adenylyltransferase subunit 1: cysN (AFE_3125); sulfate adenylyltransferase subunit 2: cysD-1 (AFE_2970), cysD-2 (AFE_3124); sulfate adenylyltransferase: AFE_0539.
2. Adenylyl sulfate => 3'-Phosphoadenylyl sulfate. ATP + Adenylyl sulfate <=> ADP + 3'-Phosphoadenylyl sulfate (R00509, EC 2.7.1.25). Catalysed by bifunctional enzyme CysN/CysC: cysNC.
3. 3'-Phosphoadenylyl sulfate => Sulfite. Thioredoxin + 3'-Phosphoadenylyl sulfate <=> Thioredoxin disulfide + Sulfite + Adenosine 3',5'-bisphosphate (R02021, EC 1.8.4.8). Catalysed by phosphoadenosine phosphosulfate reductase: cysH (AFE_3123).
4. Sulfite <=> Hydrogen sulfide. Hydrogen sulfide + 3 NADP+ + 3 H2O <=> Sulfite + 3 NADPH + 3 H+ (R00858, EC 1.8.1.2). Catalysed by sulfite reductase (NADPH) flavoprotein alpha-component: cysJ (AFE_3121); sulfite reductase (NADPH) hemoprotein beta-component: cysI (AFE_3122).

Reaction sequence 2:
1. Thiosulfate => Tetrathionate. 2 Thiosulfate + Decylubiquinone <=> Tetrathionate + Decylubiquinol (R07177, EC 1.8.5.2). Catalysed by thiosulfate dehydrogenase (quinone): doxD_2 (AFE_0044), doxD_1 (AFE_0048).
2. Tetrathionate => Sulfur + Thiosulfate + Sulfate. Tetrathionate + H2O <=> Thiosulfate + Sulfur + Sulfate + H+ (R13400, EC 3.12.1.-). Catalysed by tetrathionate hydrolase: tetH (AFE_0029).

Further reactions:
- L-Serine => O-Acetyl-L-serine. L-Serine + Acetyl-CoA <=> O-Acetyl-L-serine + CoA (R00586, EC 2.3.1.30). Catalysed by serine O-acetyltransferase: cysE-2 (AFE_0671), cysE-1 (AFE_1505).
- 3'-Phosphoadenylyl sulfate => Adenylyl sulfate. 3'-Phosphoadenylyl sulfate + H2O <=> Adenylyl sulfate + Orthophosphate (R00508, EC 3.1.3.7). Catalysed by 3'(2'), 5'-bisphosphate nucleotidase: cysQ (AFE_2973).
- O-Succinyl-L-homoserine + Hydrogen sulfide => Succinate + L-Homocysteine. O-Succinyl-L-homoserine + Hydrogen sulfide <=> L-Homocysteine + Succinate (R01288, EC 2.5.1.-). Catalysed by O-succinylhomoserine sulfhydrylase: metZ (AFE_2063).
- Hydrogen sulfide => Polysulfide. n Hydrogen sulfide + n Quinone <=> Polysulfide + n Hydroquinone (R10152, EC 1.8.5.4). Catalysed by sulfide:quinone oxidoreductase: sqr (AFE_0267), AFE_1792, AFE_2601, AFE_3118.
- L-Homoserine => O-Succinyl-L-homoserine. Succinyl-CoA + L-Homoserine <=> CoA + O-Succinyl-L-homoserine (R01777, EC 2.3.1.46). Catalysed by homoserine O-acetyltransferase/O-succinyltransferase: metX (AFE_0293).

Compounds on the reference map, across all species:
Acetate; Succinate; 3'-Phosphoadenylyl sulfate; Adenosine 3',5'-bisphosphate; Sulfate; L-Serine; L-Methionine; Acetaldehyde; Sulfur; Sulfite; L-Cysteine; L-Homocysteine; Adenylyl sulfate; Taurine; L-Homoserine; Hydrogen sulfide; Thiosulfate; Methanethiol; Acrylic acid; Dimethyl sulfide; Propenoyl-CoA; O-Acetyl-L-serine; 3-Hydroxypropanoate; O-Succinyl-L-homoserine; 4-Methylthio-2-oxobutanoic acid; Trithionate; Tetrathionate; S-Methyl-L-methionine; 2-(Methylthio)ethanesulfonate; S,S-Dimethyl-beta-propiothetin; 3-(Methylthio)propanoate; Dimethyl sulfone; Dimethyl sulfoxide; Methanesulfonic acid; Alkanesulfonate; S-Sulfanylglutathione; Polysulfide; 3-(Methylthio)propanoyl-CoA; 3-(Methylthio)acryloyl-CoA; (2R)-2-Hydroxy-4-(methylsulfanyl)butanoate; (2R)-4-(Dimethylsulfaniumyl)-2-hydroxybutanoate; Protein-trisulfide; 3-Aminopropyl(dimethyl)sulfanium; 3-Dimethylsulfoniopropionaldehyde

The pathway described above: Sulfur metabolism - Acidithiobacillus ferrooxidans ATCC 23270
KEGG pathway afr00920
Class: Metabolism > Energy metabolism

Sulfur is an essential element for life and the metabolism of organic sulfur compounds plays an important role in the global sulfur cycle. Sulfur occurs in various oxidation states ranging from +6 in sulfate to -2 in sulfide (H2S). Sulfate reduction can occur in both an energy consuming assimilatory pathway and an energy producing dissimilatory pathway. The assimilatory pathway, which is found in a wide range of organisms, produces reduced sulfur compounds for the biosynthesis of S-containing amino acids and does not lead to direct excretion of sulfide. In the dissimilatory pathway, which is restricted to obligatory anaerobic bacterial and archaeal lineages, sulfate (or sulfur) is the terminal electron acceptor of the respiratory chain producing large quantities of inorganic sulfide. Both pathways start from the activation of sulfate by reaction with ATP to form adenylyl sulfate (APS). In the assimilatory pathway APS is converted to 3'-phosphoadenylyl sulfate (PAPS) and then reduced to sulfite, and sulfite is further reduced to sulfide by the assimilatory sulfite reductase. In the dissimilatory pathway APS is directly reduced to sulfite, and sulfite is further reduced to sulfide by the dissimilatory sulfite reductase. The capacity for oxidation of sulfur is quite widespread among bacteria and archaea, comprising phototrophs and chemolithoautotrophs. The SOX (sulfur-oxidation) system is a well-known sulfur oxidation pathway and is found in both photosynthetic and non-photosynthetic sulfur-oxidizing bacteria. Green sulfur bacteria and purple sulfur bacteria carry out anoxygenic photosynthesis with reduced sulfur compounds such as sulfide and elemental sulfur, as well as thiosulfate (in some species with the SOX system), as the electron donor for photoautotrophic growth. In some chemolithoautotrophic sulfur oxidizers (such as Thiobacillus denitrificans), it has been suggested that dissimilatory sulfur reduction enzymes operate in the reverse direction, forming a sulfur oxidation pathway from sulfite to APS and then to sulfate.

Modules complete in this genome:
- Assimilatory sulfate reduction, sulfate => H2S (M00176)
- Sulfur oxidation, tetrathionate intermediate (S4I) pathway, thiosulfate => sulfur + sulfate + thiosulfate (M00984)

Related pathways:
- Glycine, serine and threonine metabolism; Cysteine and methionine metabolism; Propanoate metabolism; Methane metabolism; Other carbon fixation pathways
